One subsystem of output_pathwaytools_ec042 (PaulineGHG/aucomana), a genome-scale metabolic model of an organism or community that the file does not name: 11 reactions and 13 genes.

- β-D-fructose 1,6-bisphosphate <-> glycerone phosphate + D-glyceraldehyde 3-phosphate in the cytosol. fructose-bisphosphate aldolase class 2, encoded by (EC042_3134) or (EC042_2329).
- D-sedoheptulose 1,7-bisphosphate <-> glycerone phosphate + D-erythrose 4-phosphate in the cytosol. fructose-bisphosphate aldolase class 2, encoded by (EC042_3134) or (EC042_2329).
- D-glyceraldehyde 3-phosphate <-> glycerone phosphate in the cytosol. triosephosphate isomerase, encoded by EC042_4293.
- D-erythrose 4-phosphate + D-xylulose 5-phosphate <-> β-D-fructofuranose 6-phosphate + D-glyceraldehyde 3-phosphate in the cytosol. transketolase 2, encoded by (EC042_2664) or (EC042_3144).
- D-sedoheptulose 7-phosphate + D-glyceraldehyde 3-phosphate <-> D-ribose 5-phosphate + D-xylulose 5-phosphate in the cytosol. transketolase 2, encoded by (EC042_2664) or (EC042_3144).
- D-ribose 5-phosphate <-> D-ribulose 5-phosphate in the cytosol. ribose 5-phosphate isomerase A, encoded by EC042_3124.
- D-ribulose 5-phosphate + ATP <-> H+ + D-ribulose-1,5-bisphosphate + ADP in the cytosol. probable phosphoribulokinase, encoded by EC042_3617.
- D-ribulose 5-phosphate <-> D-xylulose 5-phosphate in the cytosol. ribulose-phosphate 3-epimerase, encoded by EC042_3647.
- β-D-fructose 1,6-bisphosphate + H2O -> phosphate + β-D-fructofuranose 6-phosphate in the cytosol. fructose-1,6-bisphosphatase class II, encoded by (EC042_3139) or (EC042_4710) or (EC042_4299).
- 3-phospho-D-glycerate + ATP <-> 3-phospho-D-glyceroyl phosphate + ADP in the cytosol. phosphoglycerate kinase, encoded by EC042_3135.
- 3-phospho-D-glyceroyl phosphate + NADPH + H+ -> NADP+ + D-glyceraldehyde 3-phosphate + phosphate in the cytosol. glyceraldehyde 3-phosphate dehydrogenase A, encoded by EC042_1945.

Genes: EC042_1945, EC042_2664, EC042_3144, EC042_3134, EC042_2329, EC042_3139, EC042_4710, EC042_4299, EC042_3135, EC042_3617, EC042_3124, EC042_3647, EC042_4293

Subsystem: Calvin-Benson-Bassham cycle